Reactions with no subsystem in Escherichia coli P0299917 7
Subsystem of AGORA2 Escherichia coli P0299917 7, a genome-scale metabolic model of Escherichia coli P0299917 7, version 2.01. It holds 38 reactions and 12 genes.

- ADP [cytosol] + 4 H+ [periplasm] + phosphate [cytosol] -> ATP [cytosol] + H2O [cytosol] + 3 H+ [cytosol]. ATP synthase (four protons for one ATP), periplasmatic, no gene assigned.
- 2 H+ [cytosol] + 0.5 O2 [cytosol] + Ubiquinol-8 [cytosol] -> H2O [cytosol] + 2 H+ [periplasm] + Ubiquinone-8 [cytosol]. cytochrome oxidase bd (ubiquinol-8: 2 protons), periplasmatic, no gene assigned.
- Formate [cytosol] + 3 H+ [cytosol] + Ubiquinone-8 [cytosol] -> CO2 [cytosol] + 2 H+ [periplasm] + Ubiquinol-8 [cytosol]. formate dehydrogenase (quinone-8: 2 protons), periplasmatic, no gene assigned.
- Reduced FMN + Isethionic acid + O2 -> FMN + glycolaldehyde + H2O + H+ + Sulfite in the cytosol. FMNH2-dependent monooxygenase (EC 1.14.14.5), encoded by ECP02999177_RS05590. MetaNetX MNXR82815.
- Reduced FMN + methanesulfonate + O2 -> formaldehyde + FMN + H2O + H+ + Sulfite in the cytosol. FMNH2-dependent monooxygenase (methanesulfonate) (EC 1.14.14.34, 1.14.14.5, 1.14.14.), encoded by ECP02999177_RS05590. MetaNetX MNXR82816.
- ethanesulfonate + Reduced FMN + O2 -> Acetaldehyde + FMN + H2O + H+ + Sulfite in the cytosol. FMNH2-dependent monooxygenase (ethanesulfonate), encoded by ECP02999177_RS05590. MetaNetX MNXR82817.
- butanesulfonate + Reduced FMN + O2 -> Butanal + FMN + H2O + H+ + Sulfite in the cytosol. FMNH2-dependent monooxygenase (butanesulfonate) (EC 1.14.14.5), encoded by ECP02999177_RS05590. MetaNetX MNXR82818.
- Reduced FMN + hexanesulfonate + O2 -> FMN + H2O + H+ + hexanal + Sulfite in the cytosol. FMN-dependent monooxygenase (hexanesulfonate), encoded by ECP02999177_RS05590. MetaNetX MNXR94327.
- Reduced FMN + O2 + sulfoacetate -> FMN + glyoxylate + H2O + H+ + Sulfite in the cytosol. FMNH2-dependent monooxygenase (sulfoacetate), encoded by ECP02999177_RS05590. MetaNetX MNXR82820.
- Reduced ferredoxin + NADP+ -> Oxidized ferredoxin + H+ + NADPH in the cytosol. frdo (EC 1.18.1.2), encoded by ECP02999177_RS21865.
- Reduced ferredoxin -> Oxidized ferredoxin + Hydrogen in the cytosol. hydrogen:ferredoxin oxidoreductase (EC 1.12.7.2), no gene assigned.
- Hydrogen [cytosol] + 2 H+ [cytosol] + Ubiquinone-8 [cytosol] -> 2 H+ [periplasm] + Ubiquinol-8 [cytosol]. hydrogenase (ubiquinone-8: 2 protons), periplasmatic, no gene assigned.
- Hydrogen [cytosol] + 2 H+ [cytosol] + Menaquinone 8 [cytosol] -> 2 H+ [periplasm] + Menaquinol 8 [cytosol]. Hydrogenase (menaquinone8: 2 protons), periplasmatic, no gene assigned.
- 4 H+ [cytosol] + Menaquinol 8 [cytosol] + 0.5 O2 [cytosol] -> H2O [cytosol] + 4 H+ [periplasm] + Menaquinone 8 [cytosol]. Cytochrome oxidase, proton pump (Menaquinol), periplasmatic, no gene assigned.
- H+ + Menaquinone 8 + NADH -> Menaquinol 8 + NAD+ in the cytosol. NADH dehydrogenase (menaquinone-8 & 0 protons) (EC 1.6.5.3), encoded by ECP02999177_RS06660. MetaNetX MNXR83428.
- 2 H+ [cytosol] + Menaquinol 8 [cytosol] + 0.5 O2 [cytosol] -> H2O [cytosol] + 2 H+ [periplasm] + Menaquinone 8 [cytosol]. cytochrome oxidase bd (menaquinol-8: 2 protons), periplasmatic, no gene assigned.
- 0.0079397 10-Formyltetrahydrofolate + 0.0079397 2-Demethylmenaquinone 8 + 0.0079397 5-Methyltetrahydrofolate + 0.0079397 acyl carrier protein + 0.0018061 Peptidoglycan polymer (n subunits) + 0.0079397 Adenosylcobalamin + 0.26756 L-alanine + 0.0079397 S-Adenosyl-L-methionine + 0.1934 L-arginine + 0.14833 L-asparagine + 0.14833 L-aspartate + 41.2914 ATP + 0.0079397 calcium(2+) + 0.0079397 Chloride + 0.0085871 cardiolipin (tetraoctadecanoyl, n-C18:0) + 0.0085871 cardiolipin (14-methyl-hexadecanoyl, anteiso-C17) + 0.0085871 cardiolipin (15-methyl-hexadecanoyl, iso-C17) + 0.0079397 CoA + 0.0079397 Co2+ + 0.025039 core oligosaccharide lipid A + 0.026124 CTP + 0.0079397 Cu2+ + 0.056954 L-cysteine + 0.013302 dATP + 0.013571 dCTP + 0.013571 dGTP + DNA replication + 0.013302 dTTP + 0.0079397 FAD + 0.0079397 Fe2+ + 0.0079397 Fe3+ + 0.261 L-glutamine + 0.261 L-glutamate + 0.40933 Glycine + 0.0079397 Reduced glutathione + 0.042403 GTP + 41.257 H+ + 0.081948 L-histidine + 0.27043 L-isoleucine + 0.0079397 potassium + 0.02504 KDO(2)-lipid IV(A) with laurate + 0.34746 L-leucine + 0.3237 L-lysine + 0.1135 L-methionine + 0.0079397 magnesium + 0.0079397 Mn2+ + 0.0079397 Menaquinone 8 + 0.0079397 NAD+ + 0.0079397 NADP+ + 0.0085871 phosphatidylethanolamine (dioctadecanoyl, n-C18:0) + 0.0085871 Phosphatidylethanolamine (14-methyl-hexadecanoyl, anteiso-C17) + 0.0085871 Phosphatidylethanolamine (15-methyl-hexadecanoyl, iso-C17) + 0.0085871 Phosphatidylglycerol (dioctadecanoyl, n-C18:0) + 0.0085871 Phosphatidylglycerol (14-methyl-hexadecanoyl, anteiso-C17) + 0.0085871 Phosphatidylglycerol (15-methyl-hexadecanoyl, iso-C17) + 0.17619 L-phenylalanine + 0.0079397 Protoheme + 0.16103 L-proline + Protein biosynthesis + 0.0079397 Putrescine + 0.0079397 Pyridoxal 5-phosphate + 0.0079397 Ubiquinone-8 + 0.0079397 Riboflavin + RNA transcription + 0.21675 L-serine + 0.0079397 Siroheme + 0.0079397 sulfate + 0.0079397 Spermidine + 0.0079397 5,6,7,8-Tetrahydrofolate + 0.0079397 Thiamine diphosphate + 0.18684 L-threonine + 0.054496 L-tryptophan + 0.11104 L-tyrosine + 0.0018061 Undecaprenyl diphosphate + 0.028225 UTP + 0.30772 L-valine + 0.0079397 Zinc -> 0.0072242 Peptidoglycan polymer (n-1 subunits) + 41.257 ADP + 0.0079397 apoprotein + Produced biomass + 0.0079397 Cobinamide + 0.0079397 5,6-Dimethylbenzimidazole + 45.354 H2O + 41.2491 phosphate + 0.18489 Diphosphate in the cytosol. bio1, no gene assigned.
- Dimethyl sulfoxide + Menaquinol 8 -> Dimethyl sulfide + H2O + Menaquinone 8 in the cytosol. Dimethyl sulfoxide reductase (Menaquinol 8) (EC 1.8.5.3), encoded by ECP02999177_RS05170 and ECP02999177_RS05160 and ECP02999177_RS05165. MetaNetX MNXR26703.
- Dimethyl sulfoxide [periplasm] + Menaquinol 8 [cytosol] -> Dimethyl sulfide [periplasm] + H2O [periplasm] + Menaquinone 8 [cytosol]. Dimethyl sulfoxide reductase (Menaquinol), periplasmatic, no gene assigned.
- 2 H+ [periplasm] + 3 Menaquinol 8 [cytosol] + Nitrite [periplasm] -> 2 H2O [periplasm] + 3 Menaquinone 8 [cytosol] + Ammonium [periplasm]. Ammonia-forming cytochrome c nitrite reductase, periplasmic (Menaquinol), periplasmatic, no gene assigned.
- 2 H+ [cytosol] + Menaquinol 8 [cytosol] + Nitrate [cytosol] -> H2O [cytosol] + 2 H+ [periplasm] + Menaquinone 8 [cytosol] + Nitrite [cytosol]. Nitrate reductase (Menaquinol-8), periplasmatic, no gene assigned.
- 5 H+ + 3 NADH + Nitrite -> 2 H2O + 3 NAD+ + Ammonium in the cytosol. nitrite Reductase (NADH) (EC 1.7.1.15), encoded by 1116053.3.3686_51.peg. MetaNetX MNXR83471.
- 5 H+ + 3 NADPH + Nitrite -> 2 H2O + 3 NADP+ + Ammonium in the cytosol. Nitrite reductase (NADP) (EC 1.7.1.4), encoded by 1116053.3.3686_51.peg. MetaNetX MNXR83472.
- 6 Ferricytochrome c + 2 H2O + Ammonium <-> 6 Ferrocytochrome C + 8 H+ + Nitrite in the cytosol. Cytochrome c nitrite reductase (EC 1.7.2.2), encoded by ECP02999177_RS22680. MetaNetX MNXR93873.
- Menaquinol 8 [cytosol] + Nitrate [periplasm] -> H2O [periplasm] + Menaquinone 8 [cytosol] + Nitrite [periplasm]. Respiratory nitrate reductase, periplasmic (Menaquinol), periplasmatic, no gene assigned.
- 2 H+ [periplasm] + Nitrite [periplasm] + 3 Ubiquinol-8 [cytosol] -> 2 H2O [periplasm] + Ammonium [periplasm] + 3 Ubiquinone-8 [cytosol]. Ammonia-forming cytochrome c nitrite reductase, periplasmic (Ubiquinol), periplasmatic, no gene assigned.
- H+ + Menaquinol 8 + Trimethylamine N-oxide -> H2O + Menaquinone 8 + trimethylamine in the cytosol. Trimethylamine N-oxide reductase (menaquinol 8) (EC 1.6.6.9), encoded by ECP02999177_RS05165 and ECP02999177_RS05170 and ECP02999177_RS05160. MetaNetX MNXR26708.
- H+ [periplasm] + Menaquinol 8 [cytosol] + Trimethylamine N-oxide [periplasm] -> H2O [periplasm] + Menaquinone 8 [cytosol] + trimethylamine [periplasm]. Trimethylamine N-oxide reductase menaquinol 8 (extracellular) irreversible, periplasmatic, no gene assigned.
- 2-Demethylmenaquinol 8 [cytosol] + H+ [periplasm] + Trimethylamine N-oxide [periplasm] <-> 2-Demethylmenaquinone 8 [cytosol] + H2O [periplasm] + trimethylamine [periplasm]. Trimethylamine N-oxide reductase demethylmenaquinol 8 (extracellular), periplasmatic, no gene assigned.
- 2-Demethylmenaquinone 8 + Hydrogen -> 2-Demethylmenaquinol 8 in the cytosol. Hydrogenase (Demethylmenaquinone-8: 2 protons) (EC 1.12.99.6), encoded by (ECP02999177_RS05880 or ECP02999177_RS16825) and (ECP02999177_RS05875 or ECP02999177_RS16840). MetaNetX MNXR69268.
- 2-Demethylmenaquinol 8 + Dimethyl sulfoxide -> 2-Demethylmenaquinone 8 + Dimethyl sulfide + H2O in the cytosol. Dimethyl sulfoxide reductase (Demethylmenaquinol 8) (EC 1.8.5.3), encoded by ECP02999177_RS05160 and ECP02999177_RS05170 and ECP02999177_RS05165. MetaNetX MNXR26772.
- 2-Demethylmenaquinone 8 + H+ + NADH -> 2-Demethylmenaquinol 8 + NAD+ in the cytosol. NADH dehydrogenase (demethylmenaquinone-8 & 0 protons) (EC 1.6.5.3), encoded by ECP02999177_RS06660. MetaNetX MNXR26765.
- 2-Demethylmenaquinol 8 [cytosol] + Dimethyl sulfoxide [periplasm] -> 2-Demethylmenaquinone 8 [cytosol] + Dimethyl sulfide [periplasm] + H2O [periplasm]. Dimethyl sulfoxide reductase (2-demethylmenaquinone), periplasmatic, no gene assigned.
- 2-Demethylmenaquinol 8 + H+ + Trimethylamine N-oxide -> 2-Demethylmenaquinone 8 + H2O + trimethylamine in the cytosol. Trimethylamine N-oxide reductase (demethylmenaquinol 8) (EC 1.6.6.9), encoded by ECP02999177_RS05165 and ECP02999177_RS05170 and ECP02999177_RS05160. MetaNetX MNXR26771.
- H+ + NADH + Ubiquinone-8 -> NAD+ + Ubiquinol-8 in the cytosol. NADH dehydrogenase (ubiquinone-8 ) (EC 1.6.5.3), encoded by ECP02999177_RS06660. MetaNetX MNXR83430.
- 4.5 H+ [cytosol] + NADH [cytosol] + Ubiquinone-8 [cytosol] -> 3.5 H+ [periplasm] + NAD+ [cytosol] + Ubiquinol-8 [cytosol]. NADH dehydrogenase (ubiquinone-8 & 3.5 protons), periplasmatic, no gene assigned.
- 2 H+ [cytosol] + Nitrate [cytosol] + Ubiquinol-8 [cytosol] -> H2O [cytosol] + 2 H+ [periplasm] + Nitrite [cytosol] + Ubiquinone-8 [cytosol]. Nitrate reductase (Ubiquinol-8), periplasmatic, no gene assigned.
- Nitrate [periplasm] + Ubiquinol-8 [cytosol] -> H2O [periplasm] + Nitrite [periplasm] + Ubiquinone-8 [cytosol]. Respiratory nitrate reductase, periplasmic (Ubiquinol), periplasmatic, no gene assigned.

Genes: ECP02999177_RS05170, ECP02999177_RS05160, ECP02999177_RS05165, ECP02999177_RS05590, ECP02999177_RS21865, ECP02999177_RS05880, ECP02999177_RS16825, ECP02999177_RS05875, ECP02999177_RS16840, ECP02999177_RS06660, 1116053.3.3686_51.peg, ECP02999177_RS22680